A KEGG organism pathway
Organism: Hymenobacter taeanensis (Prokaryotes > Bacteria > Bacteroidota > Hymenobacter) (part 4 of 7)
The steps and any description are KEGG's general ones. This genome's genes are matched to them by orthology.

Reaction sequence 54 (genes listed for only part of it):
Step 3: 3-Dehydroquinate <=> 3-Dehydroshikimate. 3-Dehydroquinate <=> 3-Dehydroshikimate + H2O (R03084, EC 4.2.1.10). Catalysed by 3-dehydroquinate dehydratase II: aroQ (HMJ29_16385).
Step 4: 3-Dehydroshikimate <=> Shikimate. Reaction R02413. No gene is listed for this step.
Step 5: Shikimate <=> Shikimate 3-phosphate. ATP + Shikimate <=> ADP + Shikimate 3-phosphate (R02412, EC 2.7.1.71). Catalysed by shikimate kinase: HMJ29_05740.
Step 6: Shikimate 3-phosphate <=> 5-O-(1-Carboxyvinyl)-3-phosphoshikimate. Phosphoenolpyruvate + Shikimate 3-phosphate <=> Orthophosphate + 5-O-(1-Carboxyvinyl)-3-phosphoshikimate (R03460, EC 2.5.1.19). Catalysed by 3-phosphoshikimate 1-carboxyvinyltransferase: HMJ29_12130.
Step 7: 5-O-(1-Carboxyvinyl)-3-phosphoshikimate <=> Chorismate. 5-O-(1-Carboxyvinyl)-3-phosphoshikimate <=> Chorismate + Orthophosphate (R01714, EC 4.2.3.5). Catalysed by chorismate synthase: aroC (HMJ29_03320).

Reaction sequence 55 (genes listed for only part of it):
Step 1: L-Tryptophan <=> L-Formylkynurenine. Reaction R00678 (HMJ29_17785), as in step 1 of reaction sequence 53.
Step 2: L-Formylkynurenine <=> L-Kynurenine. Reaction R01959. No gene is listed for this step.
Step 3: L-Kynurenine <=> 3-Hydroxy-L-kynurenine. Reaction R01960 (HMJ29_08330), as in step 3 of reaction sequence 53.
Step 4: 3-Hydroxy-L-kynurenine <=> 3-Hydroxyanthranilate. Reaction R02668 (kynU), as in step 4 of reaction sequence 53.
Step 5: 3-Hydroxyanthranilate <=> 2-Amino-3-carboxymuconate semialdehyde. Reaction R02665 (HMJ29_08300), as in step 5 of reaction sequence 53.
Step 6: 2-Amino-3-carboxymuconate semialdehyde <=> 2-Aminomuconate semialdehyde. 2-Amino-3-carboxymuconate semialdehyde <=> 2-Aminomuconate semialdehyde + CO2 (R04323, EC 4.1.1.45). Catalysed by aminocarboxymuconate-semialdehyde decarboxylase: HMJ29_08305.
Step 7: 2-Aminomuconate semialdehyde <=> 2-Aminomuconate. 2-Aminomuconate semialdehyde + NAD+ + H2O <=> 2-Aminomuconate + H+ + NADH (R03889, EC 1.2.1.32). Catalysed by aminomuconate-semialdehyde/2-hydroxymuconate-6-semialdehyde dehydrogenase: HMJ29_08265.

Reaction sequence 56 (genes listed for only part of it):
Step 1: Malonyl-[acyl-carrier protein] <=> Malonyl-[acp] methyl ester. Reaction R09543. No gene is listed for this step.
Step 2: Malonyl-[acp] methyl ester <=> 3-Ketoglutaryl-[acp] methyl ester. Malonyl-[acp] methyl ester + Malonyl-[acyl-carrier protein] <=> 3-Ketoglutaryl-[acp] methyl ester + CO2 + Acyl-carrier protein (R10115, EC 2.3.1.179). Catalysed by 3-oxoacyl-[acyl-carrier-protein] synthase II: fabF.
Step 3: 3-Ketoglutaryl-[acp] methyl ester <=> 3-Hydroxyglutaryl-[acp] methyl ester. 3-Ketoglutaryl-[acp] methyl ester + NADPH + H+ <=> 3-Hydroxyglutaryl-[acp] methyl ester + NADP+ (R10116, EC 1.1.1.100). Catalysed by 3-oxoacyl-[acyl-carrier protein] reductase: HMJ29_08295, fabG, HMJ29_13925.
Step 4: 3-Hydroxyglutaryl-[acp] methyl ester <=> Enoylglutaryl-[acp] methyl ester. Reaction R10117. No gene is listed for this step.
Step 5: Enoylglutaryl-[acp] methyl ester <=> Glutaryl-[acp] methyl ester. Enoylglutaryl-[acp] methyl ester + NADPH + H+ <=> Glutaryl-[acp] methyl ester + NADP+ (R10118, EC 1.3.1.10). Catalysed by enoyl-[acyl-carrier protein] reductase I: HMJ29_11955.
Step 6: Glutaryl-[acp] methyl ester <=> 3-Ketopimeloyl-[acp] methyl ester. Glutaryl-[acp] methyl ester + Malonyl-[acyl-carrier protein] <=> 3-Ketopimeloyl-[acp] methyl ester + CO2 + Acyl-carrier protein (R10119, EC 2.3.1.179). Catalysed by 3-oxoacyl-[acyl-carrier-protein] synthase II: fabF.
Step 7: 3-Ketopimeloyl-[acp] methyl ester <=> 3-Hydroxypimeloyl-[acp] methyl ester. 3-Ketopimeloyl-[acp] methyl ester + NADPH + H+ <=> 3-Hydroxypimeloyl-[acp] methyl ester + NADP+ (R10120, EC 1.1.1.100). Catalysed by 3-oxoacyl-[acyl-carrier protein] reductase: HMJ29_08295, fabG, HMJ29_13925.
Step 8: 3-Hydroxypimeloyl-[acp] methyl ester <=> Enoylpimeloyl-[acp] methyl ester. Reaction R10121. No gene is listed for this step.
Step 9: Enoylpimeloyl-[acp] methyl ester <=> Pimeloyl-[acyl-carrier protein] methyl ester. Enoylpimeloyl-[acp] methyl ester + NADPH + H+ <=> Pimeloyl-[acyl-carrier protein] methyl ester + NADP+ (R10122, EC 1.3.1.10). Catalysed by enoyl-[acyl-carrier protein] reductase I: HMJ29_11955.
Step 10: Pimeloyl-[acyl-carrier protein] methyl ester <=> Pimeloyl-[acyl-carrier protein]. Reaction R09725. No gene is listed for this step.

Reaction sequence 57 (genes listed for only part of it):
Step 1: L-Glutamate <=> N-Acetyl-L-glutamate. Reaction R00259. No gene is listed for this step.
Step 2: N-Acetyl-L-glutamate <=> N-Acetyl-L-glutamate 5-phosphate. ATP + N-Acetyl-L-glutamate <=> ADP + N-Acetyl-L-glutamate 5-phosphate (R02649, EC 2.7.2.8). Catalysed by acetylglutamate kinase: argB (HMJ29_06090).
Step 3: N-Acetyl-L-glutamate 5-phosphate <=> N-Acetyl-L-glutamate 5-semialdehyde. N-Acetyl-L-glutamate 5-semialdehyde + Orthophosphate + NADP+ <=> N-Acetyl-L-glutamate 5-phosphate + NADPH + H+ (R03443, EC 1.2.1.38). Catalysed by N-acetyl-gamma-glutamyl-phosphate reductase: HMJ29_06105.
Step 4: N-Acetyl-L-glutamate 5-semialdehyde <=> N-Acetylornithine. N-Acetylornithine + 2-Oxoglutarate <=> N-Acetyl-L-glutamate 5-semialdehyde + L-Glutamate (R02283, EC 2.6.1.11). Catalysed by acetylornithine/N-succinyldiaminopimelate aminotransferase: HMJ29_06115, HMJ29_13970.
Step 5: N-Acetylornithine + Carbamoyl phosphate <=> N-Acetyl-L-citrulline. Reaction R07245. No gene is listed for this step.
Step 6: N-Acetyl-L-citrulline <=> L-Citrulline. N-Acetyl-L-citrulline + H2O <=> Acetate + L-Citrulline (R09107, EC 3.5.1.16). Catalysed by acetylornithine deacetylase: HMJ29_06085.
Step 7: L-Citrulline + L-Aspartate <=> N-(L-Arginino)succinate. ATP + L-Citrulline + L-Aspartate <=> AMP + Diphosphate + N-(L-Arginino)succinate (R01954, EC 6.3.4.5). Catalysed by argininosuccinate synthase: argG (HMJ29_06100).
Step 8: N-(L-Arginino)succinate <=> L-Arginine + Fumarate. N-(L-Arginino)succinate <=> Fumarate + L-Arginine (R01086, EC 4.3.2.1). Catalysed by argininosuccinate lyase: argH (HMJ29_06075).

Reaction sequence 58 (genes listed for only part of it):
Step 1: GTP <=> Formamidopyrimidine nucleoside triphosphate. Reaction R00428 (folE), as in step 1 of reaction sequence 3.
Step 2: Formamidopyrimidine nucleoside triphosphate <=> 2,5-Diaminopyrimidine nucleoside triphosphate. Reaction R05046 (folE), as in step 2 of reaction sequence 3.
Step 3: 2,5-Diaminopyrimidine nucleoside triphosphate <=> 2,5-Diamino-6-(5'-triphosphoryl-3',4'-trihydroxy-2'-oxopentyl)-amino-4-oxopyrimidine. Reaction R05048 (folE), as in step 3 of reaction sequence 3.
Step 4: 2,5-Diamino-6-(5'-triphosphoryl-3',4'-trihydroxy-2'-oxopentyl)-amino-4-oxopyrimidine <=> 7,8-Dihydroneopterin 3'-triphosphate. Reaction R04639 (folE), as in step 4 of reaction sequence 3.
Step 5: 7,8-Dihydroneopterin 3'-triphosphate <=> 6-Carboxy-5,6,7,8-tetrahydropterin. 7,8-Dihydroneopterin 3'-triphosphate + H2O <=> 6-Carboxy-5,6,7,8-tetrahydropterin + Acetaldehyde + Triphosphate (R09959, EC 4.1.2.50). Catalysed by 6-pyruvoyltetrahydropterin/6-carboxytetrahydropterin synthase: HMJ29_01115, HMJ29_02585.
Step 6: 6-Carboxy-5,6,7,8-tetrahydropterin <=> 7-Carboxy-7-carbaguanine. 6-Carboxy-5,6,7,8-tetrahydropterin <=> 7-Carboxy-7-carbaguanine + Ammonia (R10002, EC 4.3.99.3). Catalysed by 7-carboxy-7-deazaguanine synthase: HMJ29_17125.
Step 7: 7-Carboxy-7-carbaguanine <=> 7-Cyano-7-carbaguanine. Reaction R09978. No gene is listed for this step.
Step 8: 7-Cyano-7-carbaguanine <=> 7-Aminomethyl-7-carbaguanine. Reaction R07605. No gene is listed for this step.

Reaction sequence 59 (genes listed for only part of it):
Step 1: Xanthine <=> Urate. Reaction R02103 (HMJ29_10490, HMJ29_10495, HMJ29_14720, HMJ29_19555, HMJ29_10500, HMJ29_14715, HMJ29_16585, HMJ29_19560, HMJ29_11470, HMJ29_11465, HMJ29_10505, HMJ29_14710, HMJ29_16590, HMJ29_19565), as in step 4 of reaction sequence 28.
Step 2: Urate <=> 5-Hydroxyisourate. Urate + Oxygen + H2O <=> 5-Hydroxyisourate + Hydrogen peroxide (R02106, EC 1.7.3.3). Catalysed by urate oxidase: pucL (HMJ29_15970).
Step 3: 5-Hydroxyisourate <=> 5-Hydroxy-2-oxo-4-ureido-2,5-dihydro-1H-imidazole-5-carboxylate. 5-Hydroxyisourate + H2O <=> 5-Hydroxy-2-oxo-4-ureido-2,5-dihydro-1H-imidazole-5-carboxylate (R06601, EC 3.5.2.17). Catalysed by 5-hydroxyisourate hydrolase: uraH (HMJ29_15945).
Step 4: 5-Hydroxy-2-oxo-4-ureido-2,5-dihydro-1H-imidazole-5-carboxylate <=> (S)-Allantoin. 5-Hydroxy-2-oxo-4-ureido-2,5-dihydro-1H-imidazole-5-carboxylate <=> (S)-Allantoin + CO2 (R06604, EC 4.1.1.97). Catalysed by 2-oxo-4-hydroxy-4-carboxy-5-ureidoimidazoline decarboxylase: uraD (HMJ29_15950).
Step 5: (S)-Allantoin <=> Allantoate. (S)-Allantoin + H2O <=> Allantoate (R02425, EC 3.5.2.5). Catalysed by allantoinase: allB (HMJ29_15965).
Step 6: Allantoate <=> Urea. Reaction R02422. No gene is listed for this step.

Reaction sequence 60 (genes listed for only part of it):
Step 1: UDP <=> dUDP. Reaction R02018 (HMJ29_06695, HMJ29_06685), as in step 7 of reaction sequence 9.
Step 2: dUDP <=> dUTP. Reaction R02331 (HMJ29_10120), as in step 8 of reaction sequence 9.
Step 3: dUTP <=> dUMP. dUTP + H2O <=> dUMP + Diphosphate (R02100, EC 3.6.1.23). Catalysed by dUTP diphosphatase: dut (HMJ29_04700).
Step 4: dUMP <=> dTMP. dUMP + 5,10-Methylenetetrahydrofolate <=> Dihydrofolate + dTMP (R02101, EC 2.1.1.45). Catalysed by thymidylate synthase: HMJ29_17970.
Step 5: dTMP <=> dTDP. Reaction R02094. No gene is listed for this step.
Step 6: dTDP <=> dTTP. ATP + dTDP <=> ADP + dTTP (R02093, EC 2.7.4.6). Catalysed by nucleoside-diphosphate kinase: HMJ29_10120.

Reaction sequence 61 (genes listed for only part of it):
Step 1: AMP <=> IMP. Reaction R00181. No gene is listed for this step.
Step 2: IMP <=> Inosine. IMP + H2O <=> Inosine + Orthophosphate (R01126, EC 3.1.3.5). Catalysed by 5'-nucleotidase: HMJ29_02250; 5'/3'-nucleotidase: surE.
Step 3: From the substrate of step 1: AMP <=> Adenosine. AMP + H2O <=> Adenosine + Orthophosphate (R00183, EC 3.1.3.5). Catalysed by 5'-nucleotidase: HMJ29_02250; 5'/3'-nucleotidase: surE.
Step 4: Adenosine <=> Inosine. Reaction R01560. No gene is listed for this step.
Step 5: Inosine <=> Hypoxanthine. Inosine + Orthophosphate <=> Hypoxanthine + alpha-D-Ribose 1-phosphate (R01863, EC 2.4.2.1). Catalysed by purine-nucleoside phosphorylase: HMJ29_12730.
Step 6: Hypoxanthine <=> Xanthine. Hypoxanthine + NAD+ + H2O <=> Xanthine + NADH + H+ (R01768, EC 1.17.1.4). Catalysed by xanthine dehydrogenase YagR molybdenum-binding subunit: HMJ29_10490, HMJ29_10495, HMJ29_14720, HMJ29_19555; xanthine dehydrogenase YagS FAD-binding subunit: HMJ29_10500, HMJ29_14715, HMJ29_16585, HMJ29_19560; xanthine dehydrogenase small subunit: HMJ29_11470; xanthine dehydrogenase large subunit: HMJ29_11465; xanthine dehydrogenase YagT iron-sulfur-binding subunit: HMJ29_10505, HMJ29_14710, HMJ29_16590, HMJ29_19565.
Step 7: Xanthine <=> Urate. Reaction R02103 (HMJ29_10490, HMJ29_10495, HMJ29_14720, HMJ29_19555, HMJ29_10500, HMJ29_14715, HMJ29_16585, HMJ29_19560, HMJ29_11470, HMJ29_11465, HMJ29_10505, HMJ29_14710, HMJ29_16590, HMJ29_19565), as in step 4 of reaction sequence 28.

Reaction sequence 62 (genes listed for only part of it):
Step 1: D-Glucose 1-phosphate <=> UDP-glucose. UTP + D-Glucose 1-phosphate <=> Diphosphate + UDP-glucose (R00289, EC 2.7.7.9). Catalysed by UTP--glucose-1-phosphate uridylyltransferase: HMJ29_18135.
Step 2: UDP-glucose <=> UDP-glucuronate. Reaction R00286 (HMJ29_11575), as in step 1 of reaction sequence 39.
Step 3: UDP-glucuronate <=> beta-D-Glucuronoside. Reaction R01383. No gene is listed for this step.
Step 4: beta-D-Glucuronoside <=> D-Glucuronate. H2O + beta-D-Glucuronoside <=> D-Glucuronate + Alcohol (R01478, EC 3.2.1.31). Catalysed by beta-glucuronidase: HMJ29_15305.
Step 5: D-Glucuronate <=> L-Gulonate. Reaction R01481. No gene is listed for this step.
Step 6: L-Gulonate <=> L-Gulono-1,4-lactone. L-Gulono-1,4-lactone + H2O <=> L-Gulonate (R02933, EC 3.1.1.17). Catalysed by gluconolactonase: HMJ29_08525.
Step 7: L-Gulono-1,4-lactone => Ascorbate. Reaction R03184 then R00647 or R10053. No gene is listed for this step.

Reaction sequence 63 (genes listed for only part of it):
Step 1: D-Glucuronate <=> D-Fructuronate (R01482, EC 5.3.1.12). Catalysed by glucuronate isomerase: uxaC.
Step 2: D-Fructuronate <=> D-Mannonate. Reaction R02454. No gene is listed for this step.
Step 3: D-Mannonate <=> 2-Dehydro-3-deoxy-D-gluconate. D-Mannonate <=> 2-Dehydro-3-deoxy-D-gluconate + H2O (R05606, EC 4.2.1.8). Catalysed by mannonate dehydratase: uxuA (HMJ29_13610), uxuA (HMJ29_19365).
Step 4: 2-Dehydro-3-deoxy-D-gluconate <=> 2-Dehydro-3-deoxy-6-phospho-D-gluconate. Reaction R01541 (HMJ29_14085), as in step 4 of reaction sequence 18.
Step 5: 2-Dehydro-3-deoxy-6-phospho-D-gluconate <=> Pyruvate + D-Glyceraldehyde 3-phosphate. Reaction R05605 (HMJ29_14090), as in step 5 of reaction sequence 18.

Reaction sequence 64 (genes listed for only part of it):
Step 1: L-Tyrosine <=> 3-(4-Hydroxyphenyl)pyruvate. L-Tyrosine + 2-Oxoglutarate <=> 3-(4-Hydroxyphenyl)pyruvate + L-Glutamate (R00734, EC 2.6.1.1, 2.6.1.9). Catalysed by aspartate aminotransferase: HMJ29_00150, HMJ29_10610, HMJ29_12580, HMJ29_16620; histidinol-phosphate aminotransferase: hisC.
Step 2: 3-(4-Hydroxyphenyl)pyruvate <=> Homogentisate. 3-(4-Hydroxyphenyl)pyruvate + Oxygen <=> Homogentisate + CO2 (R02521, EC 1.13.11.27). Catalysed by 4-hydroxyphenylpyruvate dioxygenase: hppD (HMJ29_00085).
Step 3: Homogentisate <=> 4-Maleylacetoacetate. Homogentisate + Oxygen <=> 4-Maleylacetoacetate (R02519, EC 1.13.11.5). Catalysed by homogentisate 1,2-dioxygenase: HMJ29_06150.
Step 4: 4-Maleylacetoacetate <=> 4-Fumarylacetoacetate. Reaction R03181. No gene is listed for this step.
Step 5: 4-Fumarylacetoacetate <=> Acetoacetate + Fumarate. Acetoacetate + Fumarate <=> 4-Fumarylacetoacetate + H2O (R01364, EC 3.7.1.2). Catalysed by fumarylacetoacetase: fahA (HMJ29_16690).

Reaction sequence 65 (genes listed for only part of it):
Step 1: L-Valine <=> 3-Methyl-2-oxobutanoic acid. Reaction R01214 (HMJ29_00595, HMJ29_02135, HMJ29_17960), as in step 5 of reaction sequence 5.
Step 2: 3-Methyl-2-oxobutanoic acid <=> 2-Dehydropantoate. 5,10-Methylenetetrahydrofolate + 3-Methyl-2-oxobutanoic acid + H2O <=> Tetrahydrofolate + 2-Dehydropantoate (R01226, EC 2.1.2.11). Catalysed by 3-methyl-2-oxobutanoate hydroxymethyltransferase: panB (HMJ29_02530).
Step 3: 2-Dehydropantoate <=> (R)-Pantoate. Reaction R02472. No gene is listed for this step.
Step 4: New starting compound: L-Aspartate <=> beta-Alanine. L-Aspartate <=> beta-Alanine + CO2 (R00489, EC 4.1.1.11). Catalysed by aspartate 1-decarboxylase: HMJ29_07775.
Step 5: (R)-Pantoate + beta-Alanine <=> Pantothenate. ATP + (R)-Pantoate + beta-Alanine <=> AMP + Diphosphate + Pantothenate (R02473, EC 6.3.2.1). Catalysed by pantoate--beta-alanine ligase: HMJ29_07770.

Reaction sequence 66 (genes listed for only part of it):
Step 1: D-Glucose 1-phosphate <=> UDP-glucose. Reaction R00289 (HMJ29_18135), as in step 1 of reaction sequence 62.
Step 2: UDP-glucose <=> Amylose. UDP-glucose + Amylose <=> UDP + Amylose (R00292, EC 2.4.1.11). Catalysed by glycogen synthase: HMJ29_00875.
Step 3: From the substrate of step 1: D-Glucose 1-phosphate <=> ADP-glucose. Reaction R00948. No gene is listed for this step.
Step 4: ADP-glucose <=> Amylose. ADP-glucose + Amylose <=> ADP + Amylose (R02421, EC 2.4.1.21). Catalysed by starch synthase: HMJ29_07765.
Step 5: Amylose <=> Starch (R02110, EC 2.4.1.18). Catalysed by 1,4-alpha-glucan branching enzyme: HMJ29_00870, HMJ29_01405.

Reaction sequence 67 (genes listed for only part of it):
Step 1: UDP-N-acetyl-alpha-D-glucosamine <=> UDP-N-acetyl-2-amino-2-deoxy-D-glucuronate. Reaction R00421 (HMJ29_08165), as in step 1 of reaction sequence 29.
Step 2: UDP-N-acetyl-2-amino-2-deoxy-D-glucuronate <=> UDP-2-acetamido-2-deoxy-alpha-D-ribo-hex-3-uluronate. UDP-N-acetyl-2-amino-2-deoxy-D-glucuronate + NAD+ <=> UDP-2-acetamido-2-deoxy-alpha-D-ribo-hex-3-uluronate + NADH + H+ (R10140, EC 1.1.1.335). Catalysed by UDP-N-acetyl-2-amino-2-deoxyglucuronate dehydrogenase: HMJ29_15375.
Step 3: UDP-2-acetamido-2-deoxy-alpha-D-ribo-hex-3-uluronate <=> UDP-2-acetamido-3-amino-2,3-dideoxy-alpha-D-glucuronate. UDP-2-acetamido-2-deoxy-alpha-D-ribo-hex-3-uluronate + L-Glutamate <=> UDP-2-acetamido-3-amino-2,3-dideoxy-alpha-D-glucuronate + 2-Oxoglutarate (R10141, EC 2.6.1.98). Catalysed by UDP-2-acetamido-2-deoxy-ribo-hexuluronate aminotransferase: HMJ29_15365.
Step 4: UDP-2-acetamido-3-amino-2,3-dideoxy-alpha-D-glucuronate <=> UDP-2,3-diacetamido-2,3-dideoxy-alpha-D-glucuronate. Acetyl-CoA + UDP-2-acetamido-3-amino-2,3-dideoxy-alpha-D-glucuronate <=> CoA + UDP-2,3-diacetamido-2,3-dideoxy-alpha-D-glucuronate (R10100, EC 2.3.1.201). Catalysed by UDP-2-acetamido-3-amino-2,3-dideoxy-glucuronate N-acetyltransferase: HMJ29_08160.
Step 5: UDP-2,3-diacetamido-2,3-dideoxy-alpha-D-glucuronate <=> UDP-2,3-diacetamido-2,3-dideoxy-alpha-D-mannuronate. Reaction R09600. No gene is listed for this step.

Reaction sequence 68:
Step 1: Chorismate <=> Prephenate (R01715, EC 5.4.99.5). Catalysed by chorismate mutase: HMJ29_07160.
Step 2: Prephenate <=> Phenylpyruvate. Prephenate <=> Phenylpyruvate + H2O + CO2 (R01373, EC 4.2.1.51). Catalysed by prephenate dehydratase: HMJ29_07145.
Step 3: Phenylpyruvate <=> L-Phenylalanine. L-Phenylalanine + 2-Oxoglutarate <=> Phenylpyruvate + L-Glutamate (R00694, EC 2.6.1.1, 2.6.1.9). Catalysed by aspartate aminotransferase: HMJ29_00150, HMJ29_10610, HMJ29_12580, HMJ29_16620; histidinol-phosphate aminotransferase: hisC.

Reaction sequence 69 (genes listed for only part of it):
Step 1: Phosphoenolpyruvate <=> (2R)-O-Phospho-3-sulfolactate. (2R)-O-Phospho-3-sulfolactate <=> Sulfite + Phosphoenolpyruvate (R07476, EC 4.4.1.19). Catalysed by phosphosulfolactate synthase: HMJ29_04375.
Step 2: (2R)-O-Phospho-3-sulfolactate <=> (2R)-3-Sulfolactate. (2R)-O-Phospho-3-sulfolactate + H2O <=> (2R)-3-Sulfolactate + Orthophosphate (R05789, EC 3.1.3.71). Catalysed by 2-phosphosulfolactate phosphatase: HMJ29_02070.
Step 3: (2R)-3-Sulfolactate <=> 3-Sulfopyruvate. (2R)-3-Sulfolactate + NAD+ <=> 3-Sulfopyruvate + NADH + H+ (R07136, EC 1.1.1.337, 1.1.1.37). Catalysed by malate dehydrogenase: mdh; L-2-hydroxycarboxylate dehydrogenase (NAD+): HMJ29_03810.
Step 4: 3-Sulfopyruvate <=> Sulfoacetaldehyde. Reaction R05774. No gene is listed for this step.
Step 5: Sulfoacetaldehyde <=> Coenzyme M. Reaction R09153. No gene is listed for this step.

Reaction sequence 70:
Step 1: Dimethylallyl diphosphate + Isopentenyl diphosphate <=> Geranyl diphosphate. Dimethylallyl diphosphate + Isopentenyl diphosphate <=> Diphosphate + Geranyl diphosphate (R01658, EC 2.5.1.1). Catalysed by geranylgeranyl diphosphate synthase, type II: HMJ29_07590.
Step 2: Geranyl diphosphate + Isopentenyl diphosphate <=> trans,trans-Farnesyl diphosphate. Geranyl diphosphate + Isopentenyl diphosphate <=> Diphosphate + trans,trans-Farnesyl diphosphate (R02003, EC 2.5.1.10). Catalysed by geranylgeranyl diphosphate synthase, type II: HMJ29_07590.
Step 3: trans,trans-Farnesyl diphosphate + Isopentenyl diphosphate <=> Geranylgeranyl diphosphate. trans,trans-Farnesyl diphosphate + Isopentenyl diphosphate <=> Diphosphate + Geranylgeranyl diphosphate (R02061, EC 2.5.1.29). Catalysed by geranylgeranyl diphosphate synthase, type II: HMJ29_07590.

Reaction sequence 71 (genes listed for only part of it):
Step 1: L-Methionine <=> S-Adenosyl-L-methionine. Orthophosphate + Diphosphate + S-Adenosyl-L-methionine <=> ATP + L-Methionine + H2O (R00177, EC 2.5.1.6). Catalysed by S-adenosylmethionine synthetase: HMJ29_04425.
Step 2: S-Adenosyl-L-methionine <=> S-Adenosyl-L-homocysteine. Reaction R04858. No gene is listed for this step.
Step 3: S-Adenosyl-L-homocysteine <=> L-Homocysteine. S-Adenosyl-L-homocysteine + H2O <=> Adenosine + L-Homocysteine (R00192, EC 3.13.2.1). Catalysed by adenosylhomocysteinase: HMJ29_04180.
Step 4: L-Serine + L-Homocysteine <=> L-Cystathionine. L-Serine + L-Homocysteine <=> L-Cystathionine + H2O (R01290, EC 4.2.1.22). Catalysed by cystathionine beta-synthase: HMJ29_10765.

Reaction sequence 72 (genes listed for only part of it):
Step 1: IMP <=> Xanthosine 5'-phosphate. IMP + NAD+ + H2O <=> Xanthosine 5'-phosphate + NADH + H+ (R01130, EC 1.1.1.205). Catalysed by IMP dehydrogenase: guaB (HMJ29_03460).
Step 2: Xanthosine 5'-phosphate <=> GMP. Reaction R01230 or R01231. No gene is listed for this step.
Step 3: GMP <=> GDP. ATP + GMP <=> ADP + GDP (R00332, EC 2.7.4.8). Catalysed by guanylate kinase: gmk (HMJ29_04135).
Step 4: GDP <=> GTP. ATP + GDP <=> ADP + GTP (R00330, EC 2.7.4.6). Catalysed by nucleoside-diphosphate kinase: HMJ29_10120.

Reaction sequence 73 (genes listed for only part of it):
Step 1: Tetrahydrofolate <=> 5,10-Methylenetetrahydrofolate. 5,10-Methylenetetrahydrofolate + Glycine + H2O <=> Tetrahydrofolate + L-Serine (R00945, EC 2.1.2.1). Catalysed by glycine hydroxymethyltransferase: HMJ29_07300.
Step 2: 5,10-Methylenetetrahydrofolate <=> 5,10-Methenyltetrahydrofolate. 5,10-Methylenetetrahydrofolate + NADP+ <=> 5,10-Methenyltetrahydrofolate + NADPH (R01220, EC 1.5.1.5). Catalysed by methylenetetrahydrofolate dehydrogenase (NADP+) / methenyltetrahydrofolate cyclohydrolase: HMJ29_17120.
Step 3: 5,10-Methenyltetrahydrofolate <=> 10-Formyltetrahydrofolate. 5,10-Methenyltetrahydrofolate + H2O <=> 10-Formyltetrahydrofolate + H+ (R01655, EC 3.5.4.9). Catalysed by methylenetetrahydrofolate dehydrogenase (NADP+) / methenyltetrahydrofolate cyclohydrolase: HMJ29_17120.
Step 4: 10-Formyltetrahydrofolate <=> Tetrahydrofolate. Reaction R00943. No gene is listed for this step.

Reaction sequence 74 (genes listed for only part of it):
Step 1: L-Histidine <=> Urocanate. L-Histidine <=> Urocanate + Ammonia (R01168, EC 4.3.1.3). Catalysed by histidine ammonia-lyase: hutH (HMJ29_15605).
Step 2: Urocanate <=> 4-Imidazolone-5-propanoate. 4-Imidazolone-5-propanoate <=> Urocanate + H2O (R02914, EC 4.2.1.49). Catalysed by urocanate hydratase: hutU (HMJ29_14235).
Step 3: 4-Imidazolone-5-propanoate <=> N-Formimino-L-glutamate. 4-Imidazolone-5-propanoate + H2O <=> N-Formimino-L-glutamate (R02288, EC 3.5.2.7). Catalysed by imidazolonepropionase: HMJ29_14385.
Step 4: N-Formimino-L-glutamate <=> N-Formyl-L-glutamate. Reaction R02286. No gene is listed for this step.
Step 5: N-Formyl-L-glutamate <=> L-Glutamate. Reaction R00525. No gene is listed for this step.

Reaction sequence 75:
Step 1: Propanoyl-CoA <=> (S)-Methylmalonyl-CoA. ATP + Propanoyl-CoA + HCO3- <=> ADP + Orthophosphate + (S)-Methylmalonyl-CoA (R01859, EC 6.4.1.3). Catalysed by propionyl-CoA carboxylase beta subunit: HMJ29_12145.
Step 2: (S)-Methylmalonyl-CoA <=> (R)-Methylmalonyl-CoA. (R)-Methylmalonyl-CoA <=> (S)-Methylmalonyl-CoA (R02765, EC 5.1.99.1). Catalysed by methylmalonyl-CoA/ethylmalonyl-CoA epimerase: mce (HMJ29_20290).
Step 3: (R)-Methylmalonyl-CoA <=> Succinyl-CoA (R00833, EC 5.4.99.2). Catalysed by methylmalonyl-CoA mutase: HMJ29_02260, scpA (HMJ29_02265).

Reaction sequence 76 (genes listed for only part of it):
Step 1: Sulfate <=> Adenylyl sulfate. ATP + Sulfate <=> Diphosphate + Adenylyl sulfate (R00529, EC 2.7.7.4). Catalysed by sulfate adenylyltransferase subunit 1: HMJ29_15435; sulfate adenylyltransferase subunit 2: HMJ29_15440.
Step 2: Adenylyl sulfate <=> 3'-Phosphoadenylyl sulfate. Reaction R00509. No gene is listed for this step.
Step 3: 3'-Phosphoadenylyl sulfate <=> Sulfite. Thioredoxin + 3'-Phosphoadenylyl sulfate <=> Thioredoxin disulfide + Sulfite + Adenosine 3',5'-bisphosphate (R02021, EC 1.8.4.8). Catalysed by phosphoadenosine phosphosulfate reductase: HMJ29_15445.
Step 4: Sulfite <=> Hydrogen sulfide. Hydrogen sulfide + 3 NADP+ + 3 H2O <=> Sulfite + 3 NADPH + 3 H+ (R00858, EC 1.8.1.2). Catalysed by sulfite reductase (NADPH) flavoprotein alpha-component: HMJ29_15425; sulfite reductase (NADPH) hemoprotein beta-component: HMJ29_15415.

Reaction sequence 77 (genes listed for only part of it):
Step 1: Pyruvate <=> (R)-2-Methylmalate. Reaction R07399. No gene is listed for this step.
Step 2: (R)-2-Methylmalate <=> 2-Methylmaleate. (R)-2-Methylmalate <=> 2-Methylmaleate + H2O (R03896, EC 4.2.1.35). Catalysed by 3-isopropylmalate/(R)-2-methylmalate dehydratase large subunit: leuC; 3-isopropylmalate/(R)-2-methylmalate dehydratase small subunit: leuD.
Step 3: 2-Methylmaleate <=> D-erythro-3-Methylmalate. 2-Methylmaleate + H2O <=> D-erythro-3-Methylmalate (R03898, EC 4.2.1.35). Catalysed by 3-isopropylmalate/(R)-2-methylmalate dehydratase large subunit: leuC; 3-isopropylmalate/(R)-2-methylmalate dehydratase small subunit: leuD.
Step 4: D-erythro-3-Methylmalate <=> 2-Oxobutanoate. 2-Oxobutanoate + CO2 + NADH + H+ <=> D-erythro-3-Methylmalate + NAD+ (R00994, EC 1.1.1.85). Catalysed by 3-isopropylmalate dehydrogenase: leuB.

Reaction sequence 78 (genes listed for only part of it):
Step 1: 3-Phospho-D-glycerate <=> 3-Phosphonooxypyruvate. 3-Phospho-D-glycerate + NAD+ <=> 3-Phosphonooxypyruvate + NADH + H+ (R01513, EC 1.1.1.95). Catalysed by D-3-phosphoglycerate dehydrogenase / 2-oxoglutarate reductase: serA (HMJ29_01565), HMJ29_15925.
Step 2: 3-Phosphonooxypyruvate <=> O-Phospho-L-serine. O-Phospho-L-serine + 2-Oxoglutarate <=> 3-Phosphonooxypyruvate + L-Glutamate (R04173, EC 2.6.1.52). Catalysed by phosphoserine aminotransferase: HMJ29_16380.
Step 3: O-Phospho-L-serine <=> L-Serine. Reaction R00582. No gene is listed for this step.

Reaction sequence 79 (genes listed for only part of it):
Step 1: L-Arginine <=> Agmatine. L-Arginine <=> Agmatine + CO2 (R00566, EC 4.1.1.19). Catalysed by arginine decarboxylase: HMJ29_00985.
Step 2: Agmatine <=> Putrescine. Agmatine + H2O <=> Putrescine + Urea (R01157, EC 3.5.3.11). Catalysed by agmatinase: speB (HMJ29_15815).
Step 3: New starting compound: S-Adenosyl-L-methionine <=> S-Adenosylmethioninamine. Reaction R00178. No gene is listed for this step.
Step 4: S-Adenosylmethioninamine + Putrescine <=> Spermidine. Reaction R01920. No gene is listed for this step.

Reaction sequence 80 (genes listed for only part of it):
Step 1: Sedoheptulose 7-phosphate <=> D-glycero-alpha-D-manno-Heptose 7-phosphate (R09769, EC 5.3.1.28). Catalysed by D-sedoheptulose 7-phosphate isomerase: lpcA.
Step 2: D-glycero-alpha-D-manno-Heptose 7-phosphate <=> D-glycero-alpha-D-manno-Heptose 1,7-bisphosphate. Reaction R09770. No gene is listed for this step.
Step 3: D-glycero-alpha-D-manno-Heptose 1,7-bisphosphate <=> D-glycero-alpha-D-manno-Heptose 1-phosphate. D-glycero-alpha-D-manno-Heptose 1,7-bisphosphate + H2O <=> D-glycero-alpha-D-manno-Heptose 1-phosphate + Orthophosphate (R09771, EC 3.1.3.83). Catalysed by D-glycero-D-manno-heptose 1,7-bisphosphate phosphatase: HMJ29_00995.
Step 4: D-glycero-alpha-D-manno-Heptose 1-phosphate <=> GDP-D-glycero-alpha-D-manno-heptose. Reaction R09772. No gene is listed for this step.

Reaction sequence 81 (genes listed for only part of it):
Step 1: Lycopene <=> delta-Carotene. Reaction R06963. No gene is listed for this step.
Step 2: delta-Carotene <=> alpha-Carotene (R06962, EC 5.5.1.19). Catalysed by lycopene beta-cyclase: HMJ29_08450.
Step 3: alpha-Carotene <=> Zeinoxanthin. alpha-Carotene + 2 Reduced ferredoxin + H+ + Oxygen <=> Zeinoxanthin + 2 Oxidized ferredoxin + H2O (R07530, EC 1.14.15.24). Catalysed by beta-carotene 3-hydroxylase: HMJ29_13270.
Step 4: Zeinoxanthin <=> Lutein. Reaction R07531. No gene is listed for this step.

Further reactions:
* (S)-3-Hydroxyhexadecanoyl-CoA <=> 3-Oxopalmitoyl-CoA. (S)-3-Hydroxyhexadecanoyl-CoA + NAD+ <=> 3-Oxopalmitoyl-CoA + NADH + H+ (R04737, EC 1.1.1.35). Catalysed by 3-hydroxyacyl-CoA dehydrogenase: HMJ29_09540.
* 3-Oxopalmitoyl-CoA <=> Tetradecanoyl-CoA + Acetyl-CoA. Tetradecanoyl-CoA + Acetyl-CoA <=> CoA + 3-Oxopalmitoyl-CoA (R03991, EC 2.3.1.16). Catalysed by acetyl-CoA acyltransferase: HMJ29_09545.
* (S)-3-Hydroxytetradecanoyl-CoA <=> 3-Oxotetradecanoyl-CoA. (S)-3-Hydroxytetradecanoyl-CoA + NAD+ <=> 3-Oxotetradecanoyl-CoA + NADH (R04739, EC 1.1.1.35). Catalysed by 3-hydroxyacyl-CoA dehydrogenase: HMJ29_09540.
* 3-Oxotetradecanoyl-CoA <=> Lauroyl-CoA + Acetyl-CoA. Lauroyl-CoA + Acetyl-CoA <=> CoA + 3-Oxotetradecanoyl-CoA (R03858, EC 2.3.1.16). Catalysed by acetyl-CoA acyltransferase: HMJ29_09545.
* (S)-3-Hydroxydodecanoyl-CoA <=> 3-Oxododecanoyl-CoA. (S)-3-Hydroxydodecanoyl-CoA + NAD+ <=> 3-Oxododecanoyl-CoA + NADH + H+ (R04741, EC 1.1.1.35). Catalysed by 3-hydroxyacyl-CoA dehydrogenase: HMJ29_09540.
* 3-Oxododecanoyl-CoA <=> Decanoyl-CoA + Acetyl-CoA. Decanoyl-CoA + Acetyl-CoA <=> CoA + 3-Oxododecanoyl-CoA (R04742, EC 2.3.1.16). Catalysed by acetyl-CoA acyltransferase: HMJ29_09545.
* (S)-Hydroxydecanoyl-CoA <=> 3-Oxodecanoyl-CoA. (S)-Hydroxydecanoyl-CoA + NAD+ <=> 3-Oxodecanoyl-CoA + NADH + H+ (R04743, EC 1.1.1.35). Catalysed by 3-hydroxyacyl-CoA dehydrogenase: HMJ29_09540.
* 3-Oxodecanoyl-CoA <=> Octanoyl-CoA + Acetyl-CoA. Octanoyl-CoA + Acetyl-CoA <=> CoA + 3-Oxodecanoyl-CoA (R03778, EC 2.3.1.16). Catalysed by acetyl-CoA acyltransferase: HMJ29_09545.
* (S)-3-Hydroxyoctanoyl-CoA <=> 3-Oxooctanoyl-CoA. (S)-3-Hydroxyoctanoyl-CoA + NAD+ <=> 3-Oxooctanoyl-CoA + NADH + H+ (R04745, EC 1.1.1.35). Catalysed by 3-hydroxyacyl-CoA dehydrogenase: HMJ29_09540.
* 3-Oxooctanoyl-CoA <=> Hexanoyl-CoA + Acetyl-CoA. Hexanoyl-CoA + Acetyl-CoA <=> CoA + 3-Oxooctanoyl-CoA (R04747, EC 2.3.1.16). Catalysed by acetyl-CoA acyltransferase: HMJ29_09545.
* Hexanoyl-CoA <=> trans-Hex-2-enoyl-CoA. Hexanoyl-CoA + FAD <=> trans-Hex-2-enoyl-CoA + FADH2 (R04751, EC 1.3.8.1). Catalysed by butyryl-CoA dehydrogenase: HMJ29_04405.
* (S)-Hydroxyhexanoyl-CoA <=> 3-Oxohexanoyl-CoA. (S)-Hydroxyhexanoyl-CoA + NAD+ <=> 3-Oxohexanoyl-CoA + NADH + H+ (R04748, EC 1.1.1.35). Catalysed by 3-hydroxyacyl-CoA dehydrogenase: HMJ29_09540.
* 3-Oxohexanoyl-CoA <=> Butanoyl-CoA + Acetyl-CoA. Acetyl-CoA + Butanoyl-CoA <=> CoA + 3-Oxohexanoyl-CoA (R01177, EC 2.3.1.16, 2.3.1.9). Catalysed by acetyl-CoA C-acetyltransferase: HMJ29_15695; acetyl-CoA acyltransferase: HMJ29_09545.
* Butanoyl-CoA <=> Crotonoyl-CoA. Butanoyl-CoA + FAD <=> FADH2 + Crotonoyl-CoA (R01175, EC 1.3.8.1). Catalysed by butyryl-CoA dehydrogenase: HMJ29_04405.

This pathway is Metabolic pathways - Hymenobacter taeanensis.
KEGG pathway hts01100
